Nicotinate and nicotinamide metabolism in Parabacteroides distasonis ATCC 8503
Subsystem of KBase model GCF_000012845.1, a genome-scale metabolic model of Parabacteroides distasonis ATCC 8503. It holds 12 reactions and 10 genes.
The model file names no subsystems; reactions are grouped by the subsystem or pathway that their identifiers have in BiGG, VMH, KEGG or MetaCyc, so a group may be only a fragment of its pathway.

1. Nicotinamide ribonucleotide phosphohydrolase, EC 3.1.3.5
   H2O + Nicotinamide ribonucleotide -> Phosphate + N-Ribosylnicotinamide  (cytosol)
   Genes: BDI_RS07185 and BDI_RS08985
   KEGG R02323

2. N-Ribosylnicotinamide:orthophosphate ribosyltransferase, EC 2.4.2.1
   Phosphate + N-Ribosylnicotinamide <-> H+ + Nicotinamide + Ribose 1-phosphate  (cytosol)
   Genes: BDI_RS05435 and BDI_RS10590
   KEGG R02294

3. Nicotinate D-ribonucleoside:orthophosphate ribosyltransferase, EC 2.4.2.1
   Phosphate + Nicotinate D-ribonucleoside <-> H+ + Niacin + Ribose 1-phosphate  (cytosol)
   Genes: BDI_RS05435 and BDI_RS10590
   KEGG R02295

4. Nicotinate D-ribonucleotide:diphosphate phosphoribosyltransferase, EC 2.4.2.11
   PRPP + Niacin -> PPi + Nicotinate ribonucleotide  (cytosol)
   KEGG R01724

5. Nicotinate D-ribonucleotide phosphohydrolase, EC 3.1.3.5
   H2O + Nicotinate ribonucleotide -> Phosphate + Nicotinate D-ribonucleoside  (cytosol)
   Genes: BDI_RS07185 and BDI_RS08985
   KEGG R03346

6. ATP:nicotinamide-nucleotide adenylyltransferase, EC 2.7.7.1, 2.7.7.18
   ATP + Nicotinate ribonucleotide <-> PPi + Deamido-NAD  (cytosol)
   Genes: BDI_RS00765
   KEGG R03005

7. Deamido-NAD+:L-glutamine amido-ligase (AMP-forming), EC 6.3.5.1
   H2O + ATP + L-Glutamine + Deamido-NAD -> NAD + PPi + AMP + L-Glutamate + 2 H+  (cytosol)
   Genes: BDI_RS01595
   KEGG R00257

8. deamido-NAD+:ammonia ligase (AMP-forming), EC 6.3.1.5, 6.3.5.1
   ATP + NH3 + Deamido-NAD -> NAD + PPi + AMP + 2 H+  (cytosol)
   Genes: BDI_RS01595
   KEGG R00189

9. ATP:NAD+ 2'-phosphotransferase, EC 2.7.1.23
   ATP + NAD <-> NADP + ADP + H+  (cytosol)
   Genes: BDI_RS07700
   KEGG R00104

10. L-aspartate:oxygen oxidoreductase, EC 1.4.3.16
   O2 + L-Aspartate -> H2O2 + H+ + Iminoaspartate  (cytosol)
   Genes: BDI_RS15135
   KEGG R00481

11. glycerone phosphate:iminosuccinate alkyltransferase (cyclizing), EC 2.5.1.72
   Glycerone-phosphate + Iminoaspartate -> 2 H2O + Phosphate + Quinolinate  (cytosol)
   Genes: BDI_RS15045
   KEGG R04292

12. Nicotinate-nucleotide:pyrophosphate phosphoribosyltransferase (carboxylating), EC 2.4.2.19
   H+ + PRPP + Quinolinate -> CO2 + PPi + Nicotinate ribonucleotide  (cytosol)
   Genes: BDI_RS10435
   KEGG R03348

Genes: BDI_RS15045, BDI_RS07185, BDI_RS08985, BDI_RS01595, BDI_RS10435, BDI_RS00765, BDI_RS05435, BDI_RS10590, BDI_RS07700, BDI_RS15135